Pathway: Biosynthesis of nucleotide sugars - Luteibacter anthropi
KEGG pathway lanh01250
Organism: Luteibacter anthropi (Prokaryotes > Bacteria > other Gammaproteobacteria > Luteibacter)
Derived from the reference map by orthology, which does not show that the pathway is active here.
Class: Pathway map

## UDP-MurNAc biosynthesis, Fru-6P => UDP-MurNAc (module M00995, complete in this genome)
Step 1: D-Fructose 6-phosphate => D-Glucosamine 6-phosphate. L-Glutamine + D-Fructose 6-phosphate <=> L-Glutamate + D-Glucosamine 6-phosphate (R00768, EC 2.6.1.16). Catalysed by glutamine---fructose-6-phosphate transaminase (isomerizing): glmS (KR767_02955), KR767_07380.
Step 2: D-Glucosamine 6-phosphate => alpha-D-Glucosamine 1-phosphate. alpha-D-Glucosamine 1-phosphate <=> D-Glucosamine 6-phosphate (R02060, EC 5.4.2.10). Catalysed by phosphoglucosamine mutase: glmM (KR767_15245).
Step 3: alpha-D-Glucosamine 1-phosphate => N-Acetyl-alpha-D-glucosamine 1-phosphate. Acetyl-CoA + alpha-D-Glucosamine 1-phosphate <=> CoA + N-Acetyl-alpha-D-glucosamine 1-phosphate (R05332, EC 2.3.1.157). Catalysed by bifunctional UDP-N-acetylglucosamine pyrophosphorylase / glucosamine-1-phosphate N-acetyltransferase: glmU (KR767_08185).
Step 4: N-Acetyl-alpha-D-glucosamine 1-phosphate => UDP-N-acetyl-alpha-D-glucosamine. UTP + N-Acetyl-alpha-D-glucosamine 1-phosphate <=> Diphosphate + UDP-N-acetyl-alpha-D-glucosamine (R00416, EC 2.7.7.23). Catalysed by bifunctional UDP-N-acetylglucosamine pyrophosphorylase / glucosamine-1-phosphate N-acetyltransferase: glmU.
Step 5: UDP-N-acetyl-alpha-D-glucosamine => UDP-N-acetyl-3-(1-carboxyvinyl)-D-glucosamine. Phosphoenolpyruvate + UDP-N-acetyl-alpha-D-glucosamine <=> UDP-N-acetyl-3-(1-carboxyvinyl)-D-glucosamine + Orthophosphate (R00660, EC 2.5.1.7). Catalysed by UDP-N-acetylglucosamine 1-carboxyvinyltransferase: murA (KR767_02600).
Step 6: UDP-N-acetyl-3-(1-carboxyvinyl)-D-glucosamine => UDP-N-acetylmuramate. UDP-N-acetylmuramate + NAD+ <=> UDP-N-acetyl-3-(1-carboxyvinyl)-D-glucosamine + NADH + H+ (R03191, EC 1.3.1.98). Catalysed by UDP-N-acetylmuramate dehydrogenase: murB (KR767_20765). Alternatively: UDP-N-acetylmuramate + NADP+ <=> UDP-N-acetyl-3-(1-carboxyvinyl)-D-glucosamine + NADPH + H+ (R03192, EC 1.3.1.98). Catalysed by UDP-N-acetylmuramate dehydrogenase: murB.

## CMP-KDO biosynthesis, ribulose-5P => CMP-KDO (module M00063, complete in this genome)
Step 1: D-Ribulose 5-phosphate => D-Arabinose 5-phosphate. D-Arabinose 5-phosphate <=> D-Ribulose 5-phosphate (R01530, EC 5.3.1.13). Catalysed by arabinose-5-phosphate isomerase: KR767_02610.
Step 2: D-Arabinose 5-phosphate => 3-Deoxy-D-manno-octulosonate 8-phosphate. 3-Deoxy-D-manno-octulosonate 8-phosphate + Orthophosphate <=> Phosphoenolpyruvate + D-Arabinose 5-phosphate + H2O (R03254, EC 2.5.1.55). Catalysed by 2-dehydro-3-deoxyphosphooctonate aldolase (KDO 8-P synthase): kdsA (KR767_13675).
Step 3: 3-Deoxy-D-manno-octulosonate 8-phosphate => 3-Deoxy-D-manno-octulosonate. 3-Deoxy-D-manno-octulosonate 8-phosphate + H2O <=> 3-Deoxy-D-manno-octulosonate + Orthophosphate (R03350, EC 3.1.3.45). Catalysed by 3-deoxy-D-manno-octulosonate 8-phosphate phosphatase (KDO 8-P phosphatase): KR767_02615.
Step 4: 3-Deoxy-D-manno-octulosonate => CMP-3-deoxy-D-manno-octulosonate. CTP + 3-Deoxy-D-manno-octulosonate <=> Diphosphate + CMP-3-deoxy-D-manno-octulosonate (R03351, EC 2.7.7.38). Catalysed by 3-deoxy-manno-octulosonate cytidylyltransferase (CMP-KDO synthetase): kdsB (KR767_00665).

## dTDP-L-Rha biosynthesis, Glc-1P => dTDP-L-Rha (module M00793, complete in this genome)
Step 1: D-Glucose 1-phosphate => dTDP-glucose. dTTP + D-Glucose 1-phosphate <=> Diphosphate + dTDP-glucose (R02328, EC 2.7.7.24). Catalysed by glucose-1-phosphate thymidylyltransferase: rfbA (KR767_02940).
Step 2: dTDP-glucose => dTDP-4-oxo-6-deoxy-D-glucose. dTDP-glucose <=> dTDP-4-oxo-6-deoxy-D-glucose + H2O (R06513, EC 4.2.1.46). Catalysed by dTDP-glucose 4,6-dehydratase: rfbB (KR767_02935).
Step 3: dTDP-4-oxo-6-deoxy-D-glucose <=> dTDP-4-dehydro-beta-L-rhamnose (R06514, EC 5.1.3.13). Catalysed by dTDP-4-dehydrorhamnose 3,5-epimerase: rfbC (KR767_02945).
Step 4: dTDP-4-dehydro-beta-L-rhamnose => dTDP-L-rhamnose. dTDP-L-rhamnose + NADP+ <=> dTDP-4-dehydro-beta-L-rhamnose + NADPH + H+ (R02777, EC 1.1.1.133). Catalysed by dTDP-4-dehydrorhamnose reductase: rfbD (KR767_02950).

## UDP-MurNAc biosynthesis, anhMurNAc => UDP-MurNAc (module M00996, complete in this genome)
Step 1: 1,6-Anhydro-N-acetyl-beta-muramate => N-Acetylmuramic acid 6-phosphate. ATP + 1,6-Anhydro-N-acetyl-beta-muramate + H2O <=> ADP + N-Acetylmuramic acid 6-phosphate (R12755, EC 2.7.1.170). Catalysed by anhydro-N-acetylmuramic acid kinase: KR767_05810.
Step 2: N-Acetylmuramic acid 6-phosphate => N-Acetylmuramate. N-Acetylmuramic acid 6-phosphate + H2O <=> N-Acetylmuramate + Orthophosphate (R11785, EC 3.1.3.105). Catalysed by N-acetyl-D-muramate 6-phosphate phosphatase: KR767_14390.
Step 3: N-Acetylmuramate => N-Acetylmuramic acid alpha-1-phosphate. N-Acetylmuramate + ATP <=> N-Acetylmuramic acid alpha-1-phosphate + ADP (R11024, EC 2.7.1.221). Catalysed by N-acetylmuramate 1-kinase: KR767_11620.
Step 4: N-Acetylmuramic acid alpha-1-phosphate => UDP-N-acetylmuramate. N-Acetylmuramic acid alpha-1-phosphate + UTP <=> UDP-N-acetylmuramate + Diphosphate (R11025, EC 2.7.7.99). Catalysed by N-acetyl-alpha-D-muramate 1-phosphate uridylyltransferase: KR767_11615.

## UDP-Glc biosynthesis, Glc => UDP-Glc (module M00549, complete in this genome)
Step 1: alpha-D-Glucose => alpha-D-Glucose 6-phosphate. ATP + alpha-D-Glucose <=> ADP + alpha-D-Glucose 6-phosphate (R01786, EC 2.7.1.2). Catalysed by glucokinase: glk (KR767_07430), KR767_07865, glk (KR767_08770).
Step 2: alpha-D-Glucose 6-phosphate => D-Glucose 1-phosphate. D-Glucose 1-phosphate <=> alpha-D-Glucose 6-phosphate (R00959, EC 5.4.2.2). Catalysed by phosphoglucomutase: pgm (KR767_16140); phosphomannomutase / phosphoglucomutase: KR767_02890, KR767_05845.
Step 3: D-Glucose 1-phosphate => UDP-glucose. UTP + D-Glucose 1-phosphate <=> Diphosphate + UDP-glucose (R00289, EC 2.7.7.9). Catalysed by UTP--glucose-1-phosphate uridylyltransferase: KR767_14975.

## GDP-Man biosynthesis, Fru-6P => GDP-Man (module M01000, complete in this genome)
Step 1: D-Fructose 6-phosphate <=> D-Mannose 6-phosphate. D-Mannose 6-phosphate <=> D-Fructose 6-phosphate (R00772, EC 5.3.1.8). Catalysed by mannose-1-phosphate guanylyltransferase / mannose-6-phosphate isomerase: KR767_02930.
Step 2: D-Mannose 6-phosphate <=> D-Mannose 1-phosphate (R01818, EC 5.4.2.8). Catalysed by phosphomannomutase / phosphoglucomutase: KR767_02890, KR767_05845.
Step 3: D-Mannose 1-phosphate => GDP-mannose. GTP + D-Mannose 1-phosphate <=> Diphosphate + GDP-mannose (R00885, EC 2.7.7.13). Catalysed by mannose-1-phosphate guanylyltransferase / mannose-6-phosphate isomerase: KR767_02930.

## GDP-6-deoxy-Tal biosynthesis, GDP-Man => GDP-6-deoxy-Tal (module M01019, complete in this genome)
Step 1: GDP-mannose => GDP-4-dehydro-6-deoxy-D-mannose. GDP-mannose <=> GDP-4-dehydro-6-deoxy-D-mannose + H2O (R00888, EC 4.2.1.47). Catalysed by GDPmannose 4,6-dehydratase: gmd (KR767_02900).
Step 2: GDP-4-dehydro-6-deoxy-D-mannose => GDP-6-deoxy-D-talose. GDP-6-deoxy-D-talose + NAD+ <=> GDP-4-dehydro-6-deoxy-D-mannose + NADH + H+ (R03396, EC 1.1.1.135). Catalysed by GDP-6-deoxy-D-talose 4-dehydrogenase: KR767_02895. Alternatively: GDP-6-deoxy-D-talose + NADP+ <=> GDP-4-dehydro-6-deoxy-D-mannose + NADPH + H+ (R03398, EC 1.1.1.135). Catalysed by GDP-6-deoxy-D-talose 4-dehydrogenase: KR767_02895.

## UDP-GlcA/GalA biosynthesis, UDP-Glc => UDP-GlcA => UDP-GalA (module M00999, complete in this genome)
Step 1: UDP-glucose => UDP-glucuronate. UDP-glucose + H2O + 2 NAD+ <=> UDP-glucuronate + 2 NADH + 2 H+ (R00286, EC 1.1.1.22). Catalysed by UDPglucose 6-dehydrogenase: KR767_19890.
Step 2: UDP-glucuronate <=> UDP-D-galacturonate (R01385, EC 5.1.3.6). Catalysed by UDP-glucuronate 4-epimerase: KR767_01300, KR767_15955.

## UDP-GalNAcA biosynthesis, UDP-GlcNAc => UDP-GalNAcA (module M01036, partly present)
Step 1: UDP-N-acetyl-alpha-D-glucosamine => UDP-N-acetyl-2-amino-2-deoxy-D-glucuronate. UDP-N-acetyl-alpha-D-glucosamine + 2 NAD+ + H2O <=> UDP-N-acetyl-2-amino-2-deoxy-D-glucuronate + 2 NADH + 2 H+ (R00421, EC 1.1.1.136). Catalysed by UDP-N-acetyl-D-glucosamine/UDP-N-acetyl-D-galactosamine dehydrogenase: KR767_11625, tviB (KR767_15960).
Step 2: UDP-N-acetyl-2-amino-2-deoxy-D-glucuronate <=> UDP-N-acetyl-D-galactosaminuronic acid. Reaction R08706. No gene is listed for this step.
Step 3: From the substrate of step 1: UDP-N-acetyl-alpha-D-glucosamine <=> UDP-N-acetyl-D-galactosamine. Reaction R00418. No gene is listed for this step.
Step 4: UDP-N-acetyl-D-galactosamine => UDP-N-acetyl-D-galactosaminuronic acid. UDP-N-acetyl-D-galactosamine + 2 NAD+ + H2O <=> UDP-N-acetyl-D-galactosaminuronic acid + 2 NADH + 2 H+ (R06894, EC 1.1.1.-). Catalysed by UDP-N-acetyl-D-glucosamine/UDP-N-acetyl-D-galactosamine dehydrogenase: KR767_11625, tviB.

## Further reactions
- CDP-4-dehydro-6-deoxy-D-glucose => CDP-4-dehydro-3,6-dideoxy-D-glucose. CDP-4-dehydro-3,6-dideoxy-D-glucose + NAD+ + H2O <=> CDP-4-dehydro-6-deoxy-D-glucose + NADH + H+ (R03391, EC 1.17.1.1). Catalysed by CDP-4-dehydro-6-deoxyglucose reductase, E3: KR767_09605.
- CDP-4-dehydro-6-deoxy-D-glucose => CDP-4-dehydro-3,6-dideoxy-D-glucose. CDP-4-dehydro-3,6-dideoxy-D-glucose + NADP+ + H2O <=> CDP-4-dehydro-6-deoxy-D-glucose + NADPH + H+ (R03392, EC 1.17.1.1). Catalysed by CDP-4-dehydro-6-deoxyglucose reductase, E3: KR767_09605.
- UDP-glucose <=> UDP-alpha-D-galactose (R00291, EC 5.1.3.2). Catalysed by UDP-glucose 4-epimerase: galE (KR767_18160).
- alpha-D-Glucose 6-phosphate <=> D-Fructose 6-phosphate (R13199, EC 5.3.1.9). Catalysed by glucose-6-phosphate isomerase: pgi (KR767_13615).
- N-Acetyl-D-glucosamine => N-Acetyl-alpha-D-glucosamine 1-phosphate. N-Acetyl-D-glucosamine + ATP <=> N-Acetyl-alpha-D-glucosamine 1-phosphate + ADP (R08968, EC 2.7.1.162, 2.7.1.-). Catalysed by N-acetylmuramate 1-kinase: KR767_11620.
- D-Fructose => D-Fructose 6-phosphate. ATP + D-Fructose <=> ADP + D-Fructose 6-phosphate (R00760, EC 2.7.1.4). Catalysed by fructokinase: KR767_10740.

## Modules complete in this genome
- CMP-KDO biosynthesis, ribulose-5P => CMP-KDO (M00063)
- UDP-Glc biosynthesis, Glc => UDP-Glc (M00549)
- dTDP-L-Rha biosynthesis, Glc-1P => dTDP-L-Rha (M00793)
- UDP-GlcNAc biosynthesis, prokaryotes, Fru-6P => UDP-GlcNAc (M00909)
- UDP-MurNAc biosynthesis, Fru-6P => UDP-MurNAc (M00995)
- UDP-GlcA/GalA biosynthesis, UDP-Glc => UDP-GlcA => UDP-GalA (M00999)
- UDP-MurNAc biosynthesis, anhMurNAc => UDP-MurNAc (M00996)
- GDP-Man biosynthesis, Fru-6P => GDP-Man (M01000)
- GDP-6-deoxy-Tal biosynthesis, GDP-Man => GDP-6-deoxy-Tal (M01019)
